One subsystem of AGORA2 Streptococcus pneumoniae SPN1041, a genome-scale metabolic model of Streptococcus pneumoniae SPN1041, version 2.01: 53 reactions and 24 genes.

- AMP + ATP <-> 2 ADP in the cytosol. Adenylate Kinase (EC 2.7.4.3), encoded by 869310.3.100_17.peg.
- AMP + triphosphate(5-) <-> ADP + Diphosphate in the cytosol. adenylate kinase (Inorganic triphosphate) (EC 2.7.4.3), encoded by SPN1041_RS00505.
- AMP + GTP <-> ADP + GDP in the cytosol. Adentylate Kinase (GTP) (EC 2.7.4.10, 2.7.4.4), encoded by 869310.3.100_17.peg.
- ATP -> 3,5-cyclic AMP(1-) + Diphosphate in the cytosol. Adenylate Cyclase (EC 4.6.1.1), encoded by SPN1041_RS08860 or SPN1041_RS08860.
- ADPribose + Water -> AMP + 2 proton + alpha-D-Ribose 5-phosphate in the cytosol. ADPribose Diphosphatase (EC 3.6.1.13), encoded by SPN1041_RS07990.
- Water + adenosine 3,5-bismonophosphate(4-) -> AMP + hydrogenphosphate in the cytosol. 3, 5-Bisphosphate Nucleotidase (EC 3.1.3.7, 3.1.3.97), no gene assigned.
- ATP + Cytidine -> ADP + CMP + proton in the cytosol. ATPcytidine 5-Phosphotransferase (EC 2.7.1.213, 2.7.1.48), encoded by SPN1041_RS03875.
- Cytidine + GTP -> CMP + GDP + proton in the cytosol. cytidine kinase (GTP) (EC 2.7.1.213, 2.7.1.48), encoded by SPN1041_RS03875.
- ATP + CMP <-> ADP + CDP in the cytosol. Cytidylate Kinase (CMP) (EC 2.7.4.14, 2.7.4.25), encoded by SPN1041_RS09300.
- AMP + CTP <-> ADP + CDP in the cytosol. adenylate kinase (CTP), encoded by 869310.3.100_17.peg.
- ATP + CDP <-> ADP + CTP in the cytosol. Nucleoside-Diphosphate Kinase (ATP:CDP) (EC 2.7.4.6), encoded by SPN1041_RS04570.
- CTP + Reduced thioredoxin -> dCTP + Water + Oxidized thioredoxin in the cytosol. ribonucleoside-triphosphate reductase (CTP) (EC 1.17.4.2), encoded by SPN1041_RS00370.
- AMP + dCTP <-> ADP + dCDP in the cytosol. adenylate kinase (dCTP), encoded by 869310.3.100_17.peg.
- ATP + dCMP <-> ADP + dCDP in the cytosol. Cytidylate Kinase (dCMP) (EC 2.7.4.13, 2.7.4.14, 2.7.4.25), encoded by SPN1041_RS09300.
- ATP + dCDP <-> ADP + dCTP in the cytosol. Nucleoside-Diphosphate Kinase (ATP:dCDP) (EC 2.7.4.6), encoded by SPN1041_RS04570.
- CDP + Reduced thioredoxin -> dCDP + Water + Oxidized thioredoxin in the cytosol. Ribonucleoside-Diphosphate Reductase (CDP) (EC 1.17.4.1), encoded by SPN1041_RS00230 and SPN1041_RS10620 and SPN1041_RS10615.
- ATP + dGMP <-> ADP + dGDP in the cytosol. Deoxyguanylate Kinase (dGMP:ATP) (EC 2.7.4.12, 2.7.4.13, 2.7.4.8), encoded by SPN1041_RS03360.
- AMP + dGTP <-> ADP + dGDP in the cytosol. adenylate kinase (dGTP), encoded by 869310.3.100_17.peg.
- ATP + dGDP <-> ADP + dGTP in the cytosol. Nucleoside-Diphosphate Kinase (ATP:dGDP) (EC 2.7.4.6), encoded by SPN1041_RS04570.
- ATP + Deoxyuridine -> ADP + dUMP + proton in the cytosol. Deoxyuridine Kinase (ATP:Deoxyuridine) (EC 2.7.1.145, 2.7.1.21), encoded by SPN1041_RS05975.
- dUMP + 5,10-Methylenetetrahydrofolate -> 7,8-Dihydrofolate + dTMP in the cytosol. Thymidylate Synthase (EC 2.1.1.45), encoded by 869310.3.368_20.peg.
- ATP + dTMP -> ADP + dTDP in the cytosol. DTMP Kinase (EC 2.7.4.12, 2.7.4.13, 2.7.4.9), encoded by SPN1041_RS10280.
- AMP + dTTP <-> ADP + dTDP in the cytosol. adenylate kinase (dTTP), encoded by 869310.3.100_17.peg.
- ATP + dTDP <-> ADP + dTTP in the cytosol. Nucleoside-Diphosphate Kinase (ATP:dTDP) (EC 2.7.4.6), encoded by SPN1041_RS04570.
- Deoxyuridine + hydrogenphosphate <-> 2-Deoxy-D-ribose 1-phosphate + uracil in the cytosol. Deoxyuridine Phosphorylase (EC 2.4.2.1, 2.4.2.2, 2.4.2.3, 2.4.2.4), encoded by (SPN1041_RS01070 or SPN1041_RS01090) or SPN1041_RS01040.
- ATP + GDP <-> ADP + GTP in the cytosol. Nucleoside-Diphosphate Kinase (ATP:GDP) (EC 2.7.4.6), encoded by SPN1041_RS04570.
- ATP + UDP <-> ADP + UTP in the cytosol. Nucleoside-Diphosphate Kinase (ATP:UDP) (EC 2.7.4.6), encoded by 869310.3.924_16.peg.
- ATP + Ammonium + UTP -> ADP + CTP + 2 proton + hydrogenphosphate in the cytosol. CTP Synthase (NH3) (EC 6.3.4.2), encoded by SPN1041_RS08640.
- Cytidine + UTP -> CMP + proton + UDP in the cytosol. UTPcytidine 5-phosphotransferase (EC 2.7.1.48), encoded by SPN1041_RS03875.
- Reduced thioredoxin + UTP -> dUTP + Water + Oxidized thioredoxin in the cytosol. ribonucleoside-triphosphate reductase (UTP) (EC 1.17.4.2), encoded by SPN1041_RS00370.
- AMP + dUTP <-> ADP + dUDP in the cytosol. adenylate kinase (dUTP), encoded by 869310.3.100_17.peg.
- ATP + dUDP <-> ADP + dUTP in the cytosol. Nucleoside-Diphosphate Kinase (ATP:dUDP) (EC 2.7.4.6), encoded by SPN1041_RS04570.
- AMP + UTP <-> ADP + UDP in the cytosol. Uridine triphosphate:AMP phosphotransferase (EC 2.7.4.10), encoded by 869310.3.100_17.peg.
- Adenosine + hydrogenphosphate <-> Adenine + alpha-D-Ribose 1-phosphate in the cytosol. Purine-Nucleoside Phosphorylase (Adenosine) (EC 2.4.2.1), encoded by SPN1041_RS01070 or SPN1041_RS01090.
- hydrogenphosphate + xanthosine <-> alpha-D-Ribose 1-phosphate + Xanthine in the cytosol. Purine-Nucleoside Phosphorylase (Xanthosine) (EC 2.4.2.-, 2.4.2.1), encoded by SPN1041_RS01070 or SPN1041_RS01090.
- ADP + Reduced thioredoxin -> dADP + Water + Oxidized thioredoxin in the cytosol. Ribonucleoside-Diphosphate Reductase (ADP) (EC 1.17.4.1), encoded by SPN1041_RS10615 and SPN1041_RS10620 and SPN1041_RS00230.
- AMP + dATP <-> ADP + dADP in the cytosol. adenylate kinase (dATP), encoded by 869310.3.100_17.peg.
- dATP + GMP <-> dADP + GDP in the cytosol. guanylate kinase (GMPdATP) (EC 2.7.4.8), encoded by SPN1041_RS03360.
- ATP + dADP <-> ADP + dATP in the cytosol. Nucleoside-Diphosphate Kinase (ATP:dADP) (EC 2.7.4.6), encoded by SPN1041_RS04570.
- ATP + dAMP(2-) <-> ADP + dADP in the cytosol. ATP:AMP Phosphotransferase Ec:2.7.4.11, encoded by SPN1041_RS00505.
- GDP + Reduced thioredoxin -> dGDP + Water + Oxidized thioredoxin in the cytosol. Ribonucleoside-Diphosphate Reductase (GDP) (EC 1.17.4.1), encoded by SPN1041_RS10615 and SPN1041_RS10620 and SPN1041_RS00230.
- Reduced thioredoxin + UDP -> dUDP + Water + Oxidized thioredoxin in the cytosol. Ribonucleoside-Diphosphate Reductase (UDP) (EC 1.17.4.1), encoded by SPN1041_RS00230 and SPN1041_RS10615 and SPN1041_RS10620.
- ATP + Reduced thioredoxin -> dATP + Water + Oxidized thioredoxin in the cytosol. ribonucleoside-triphosphate reductase (ATP) (EC 1.17.4.2), encoded by SPN1041_RS00370.
- GTP + Reduced thioredoxin -> dGTP + Water + Oxidized thioredoxin in the cytosol. ribonucleoside-triphosphate reductase (GTP) (EC 1.17.4.2), encoded by SPN1041_RS00370.
- ATP + Thymidine -> ADP + dTMP + proton in the cytosol. Thymidine Kinase (ATP:Thymidine) (EC 2.7.1.145, 2.7.1.21), encoded by SPN1041_RS05975.
- ATP + UMP <-> ADP + UDP in the cytosol. UMP Kinase (EC 2.7.4.14, 2.7.4.22, 2.7.4.4), no gene assigned.
- L-aspartate + GTP + IMP -> N6-(1,2-Dicarboxyethyl)-AMP + GDP + 2 proton + hydrogenphosphate in the cytosol. Adenylosuccinate Synthase (EC 6.3.4.4), encoded by 869310.3.1410.peg.
- Cytidine + ITP(3-) -> CMP + proton + IDP(3-) in the cytosol. ITPcytidine 5-phosphotransferase (EC 2.7.4.14), encoded by SPN1041_RS09300.
- ATP + IDP(3-) <-> ADP + ITP(3-) in the cytosol. Nucleoside-Diphosphate Kinase (ATP:IDP) (EC 2.7.4.6), encoded by SPN1041_RS04570.
- ATP + GMP <-> ADP + GDP in the cytosol. Guanylate Kinase (GMP:ATP) (EC 2.7.4.8), encoded by SPN1041_RS03360.
- GMP + 2 proton + Nicotinamide adenine dinucleotide phosphate - reduced -> IMP + Nicotinamide adenine dinucleotide phosphate + Ammonium in the cytosol. GMP Reductase (EC 1.7.1.7), encoded by 869310.3.746.peg.
- Water + IMP + Nicotinamide adenine dinucleotide -> proton + Nicotinamide adenine dinucleotide - reduced + Xanthosine 5-phosphate in the cytosol. IMP Dehydrogenase (EC 1.1.1.205), encoded by 869310.3.463_19.peg.
- ATP + L-glutamine + Water + Xanthosine 5-phosphate -> AMP + L-glutamate + GMP + 2 proton + Diphosphate in the cytosol. GMP Synthase (EC 6.3.5.2), encoded by 869310.3.1240_17.peg.

Genes: 869310.3.100_17.peg, SPN1041_RS00505, SPN1041_RS08860, SPN1041_RS07990, 869310.3.1410.peg, SPN1041_RS08640, SPN1041_RS03875, SPN1041_RS09300, SPN1041_RS03360, SPN1041_RS10280, SPN1041_RS05975, SPN1041_RS01070, SPN1041_RS01090, SPN1041_RS01040, 869310.3.746.peg, 869310.3.1240_17.peg, 869310.3.463_19.peg, SPN1041_RS04570, 869310.3.924_16.peg, SPN1041_RS10615, SPN1041_RS10620, SPN1041_RS00230, SPN1041_RS00370, 869310.3.368_20.peg

Subsystem: Nucleotide interconversion